Fatty acid metabolism - Fulvivirga ulvae
KEGG pathway fua01212
Organism: Fulvivirga ulvae (Prokaryotes > Bacteria > Bacteroidota > Fulvivirga)
The steps and any description are KEGG's general ones. This genome's genes are matched to them by orthology.
Class: Pathway map

Fatty acid biosynthesis, elongation (module M00083, complete in this genome)
1) Acetyl-[acyl-carrier protein] + Malonyl-[acyl-carrier protein] => Acetoacetyl-[acp]. Acetyl-[acyl-carrier protein] + Malonyl-[acyl-carrier protein] <=> Acetoacetyl-[acp] + CO2 + Acyl-carrier protein (R04355, EC 2.3.1.179, 2.3.1.41). Catalysed by 3-oxoacyl-[acyl-carrier-protein] synthase I: LVD17_13300, LVD17_13325, LVD17_13340; 3-oxoacyl-[acyl-carrier-protein] synthase II: fabF (LVD17_09670), fabF (LVD17_16865).
2) Acetoacetyl-[acp] => (3R)-3-Hydroxybutanoyl-[acyl-carrier protein]. (3R)-3-Hydroxybutanoyl-[acyl-carrier protein] + NADP+ <=> Acetoacetyl-[acp] + NADPH + H+ (R04533, EC 1.1.1.100). Catalysed by 3-oxoacyl-[acyl-carrier protein] reductase: LVD17_05240, LVD17_06195, fabG (LVD17_11305), fabG (LVD17_12705), fabG (LVD17_13295).
3) (3R)-3-Hydroxybutanoyl-[acyl-carrier protein] => But-2-enoyl-[acyl-carrier protein]. (3R)-3-Hydroxybutanoyl-[acyl-carrier protein] <=> But-2-enoyl-[acyl-carrier protein] + H2O (R04428, EC 4.2.1.59). Catalysed by 3-hydroxyacyl-[acyl-carrier-protein] dehydratase: LVD17_13365; UDP-3-O-[3-hydroxymyristoyl] N-acetylglucosamine deacetylase / 3-hydroxyacyl-[acyl-carrier-protein] dehydratase: LVD17_02030.
4) But-2-enoyl-[acyl-carrier protein] => Butyryl-[acp]. Butyryl-[acp] + NAD+ <=> But-2-enoyl-[acyl-carrier protein] + NADH + H+ (R04429, EC 1.3.1.9). Catalysed by enoyl-[acyl-carrier protein] reductase I: LVD17_17420. Alternatively: Butyryl-[acp] + NADP+ <=> But-2-enoyl-[acyl-carrier protein] + NADPH + H+ (R04430, EC 1.3.1.10). Catalysed by enoyl-[acyl-carrier protein] reductase I: LVD17_17420.
5) Butyryl-[acp] + Malonyl-[acyl-carrier protein] => 3-Oxohexanoyl-[acp]. Butyryl-[acp] + Malonyl-[acyl-carrier protein] <=> 3-Oxohexanoyl-[acp] + CO2 + Acyl-carrier protein (R04952, EC 2.3.1.179, 2.3.1.41). Catalysed by 3-oxoacyl-[acyl-carrier-protein] synthase I: LVD17_13300, LVD17_13325, LVD17_13340; 3-oxoacyl-[acyl-carrier-protein] synthase II: fabF.
6) 3-Oxohexanoyl-[acp] => (3R)-3-Hydroxyhexanoyl-[acyl-carrier protein]. (3R)-3-Hydroxyhexanoyl-[acyl-carrier protein] + NADP+ <=> 3-Oxohexanoyl-[acp] + NADPH + H+ (R04953, EC 1.1.1.100). Catalysed by 3-oxoacyl-[acyl-carrier protein] reductase: LVD17_05240, LVD17_06195, fabG.
7) (3R)-3-Hydroxyhexanoyl-[acyl-carrier protein] => trans-Hex-2-enoyl-[acp]. (3R)-3-Hydroxyhexanoyl-[acyl-carrier protein] <=> trans-Hex-2-enoyl-[acp] + H2O (R04954, EC 4.2.1.59). Catalysed by 3-hydroxyacyl-[acyl-carrier-protein] dehydratase: LVD17_13365; UDP-3-O-[3-hydroxymyristoyl] N-acetylglucosamine deacetylase / 3-hydroxyacyl-[acyl-carrier-protein] dehydratase: LVD17_02030.
8) trans-Hex-2-enoyl-[acp] => Hexanoyl-[acp]. Hexanoyl-[acp] + NAD+ <=> trans-Hex-2-enoyl-[acp] + NADH + H+ (R04955, EC 1.3.1.9). Catalysed by enoyl-[acyl-carrier protein] reductase I: LVD17_17420. Alternatively: Hexanoyl-[acp] + NADP+ <=> trans-Hex-2-enoyl-[acp] + NADPH + H+ (R04956, EC 1.3.1.10). Catalysed by enoyl-[acyl-carrier protein] reductase I: LVD17_17420.
9) Hexanoyl-[acp] + Malonyl-[acyl-carrier protein] => 3-Oxooctanoyl-[acp]. Hexanoyl-[acp] + Malonyl-[acyl-carrier protein] <=> 3-Oxooctanoyl-[acp] + CO2 + Acyl-carrier protein (R04957, EC 2.3.1.179, 2.3.1.41). Catalysed by 3-oxoacyl-[acyl-carrier-protein] synthase I: LVD17_13300, LVD17_13325, LVD17_13340; 3-oxoacyl-[acyl-carrier-protein] synthase II: fabF.
10) 3-Oxooctanoyl-[acp] => (3R)-3-Hydroxyoctanoyl-[acyl-carrier protein]. (3R)-3-Hydroxyoctanoyl-[acyl-carrier protein] + NADP+ <=> 3-Oxooctanoyl-[acp] + NADPH + H+ (R04536, EC 1.1.1.100). Catalysed by 3-oxoacyl-[acyl-carrier protein] reductase: LVD17_05240, LVD17_06195, fabG.
11) (3R)-3-Hydroxyoctanoyl-[acyl-carrier protein] => trans-Oct-2-enoyl-[acp]. (3R)-3-Hydroxyoctanoyl-[acyl-carrier protein] <=> trans-Oct-2-enoyl-[acp] + H2O (R04537, EC 4.2.1.59). Catalysed by 3-hydroxyacyl-[acyl-carrier-protein] dehydratase: LVD17_13365; UDP-3-O-[3-hydroxymyristoyl] N-acetylglucosamine deacetylase / 3-hydroxyacyl-[acyl-carrier-protein] dehydratase: LVD17_02030.
12) trans-Oct-2-enoyl-[acp] => Octanoyl-[acp]. Octanoyl-[acp] + NAD+ <=> trans-Oct-2-enoyl-[acp] + NADH + H+ (R04958, EC 1.3.1.9). Catalysed by enoyl-[acyl-carrier protein] reductase I: LVD17_17420. Alternatively: Octanoyl-[acp] + NADP+ <=> trans-Oct-2-enoyl-[acp] + NADPH + H+ (R04959, EC 1.3.1.10). Catalysed by enoyl-[acyl-carrier protein] reductase I: LVD17_17420.
13) Octanoyl-[acp] + Malonyl-[acyl-carrier protein] => 3-Oxodecanoyl-[acp]. Octanoyl-[acp] + Malonyl-[acyl-carrier protein] <=> 3-Oxodecanoyl-[acp] + CO2 + Acyl-carrier protein (R04960, EC 2.3.1.179, 2.3.1.41). Catalysed by 3-oxoacyl-[acyl-carrier-protein] synthase I: LVD17_13300, LVD17_13325, LVD17_13340; 3-oxoacyl-[acyl-carrier-protein] synthase II: fabF.
14) 3-Oxodecanoyl-[acp] => (3R)-3-Hydroxydecanoyl-[acyl-carrier protein]. (3R)-3-Hydroxydecanoyl-[acyl-carrier protein] + NADP+ <=> 3-Oxodecanoyl-[acp] + NADPH (R04534, EC 1.1.1.100). Catalysed by 3-oxoacyl-[acyl-carrier protein] reductase: LVD17_05240, LVD17_06195, fabG.
15) (3R)-3-Hydroxydecanoyl-[acyl-carrier protein] => trans-Dec-2-enoyl-[acp]. (3R)-3-Hydroxydecanoyl-[acyl-carrier protein] <=> trans-Dec-2-enoyl-[acp] + H2O (R04535, EC 4.2.1.59). Catalysed by 3-hydroxyacyl-[acyl-carrier-protein] dehydratase: LVD17_13365; UDP-3-O-[3-hydroxymyristoyl] N-acetylglucosamine deacetylase / 3-hydroxyacyl-[acyl-carrier-protein] dehydratase: LVD17_02030.
16) trans-Dec-2-enoyl-[acp] => Decanoyl-[acp]. Decanoyl-[acp] + NAD+ <=> trans-Dec-2-enoyl-[acp] + NADH + H+ (R04961, EC 1.3.1.9). Catalysed by enoyl-[acyl-carrier protein] reductase I: LVD17_17420. Alternatively: Decanoyl-[acp] + NADP+ <=> trans-Dec-2-enoyl-[acp] + NADPH + H+ (R04962, EC 1.3.1.10). Catalysed by enoyl-[acyl-carrier protein] reductase I: LVD17_17420.
17) Decanoyl-[acp] + Malonyl-[acyl-carrier protein] => 3-Oxododecanoyl-[acp]. Decanoyl-[acp] + Malonyl-[acyl-carrier protein] <=> 3-Oxododecanoyl-[acp] + CO2 + Acyl-carrier protein (R04963, EC 2.3.1.179, 2.3.1.41). Catalysed by 3-oxoacyl-[acyl-carrier-protein] synthase I: LVD17_13300, LVD17_13325, LVD17_13340; 3-oxoacyl-[acyl-carrier-protein] synthase II: fabF.
18) 3-Oxododecanoyl-[acp] => (3R)-3-Hydroxydodecanoyl-[acyl-carrier protein]. (3R)-3-Hydroxydodecanoyl-[acyl-carrier protein] + NADP+ <=> 3-Oxododecanoyl-[acp] + NADPH + H+ (R04964, EC 1.1.1.100). Catalysed by 3-oxoacyl-[acyl-carrier protein] reductase: LVD17_05240, LVD17_06195, fabG.
19) (3R)-3-Hydroxydodecanoyl-[acyl-carrier protein] => trans-Dodec-2-enoyl-[acp]. (3R)-3-Hydroxydodecanoyl-[acyl-carrier protein] <=> trans-Dodec-2-enoyl-[acp] + H2O (R04965, EC 4.2.1.59). Catalysed by 3-hydroxyacyl-[acyl-carrier-protein] dehydratase: LVD17_13365; UDP-3-O-[3-hydroxymyristoyl] N-acetylglucosamine deacetylase / 3-hydroxyacyl-[acyl-carrier-protein] dehydratase: LVD17_02030.
20) trans-Dodec-2-enoyl-[acp] => Dodecanoyl-[acyl-carrier protein]. Dodecanoyl-[acyl-carrier protein] + NAD+ <=> trans-Dodec-2-enoyl-[acp] + NADH + H+ (R04724, EC 1.3.1.9). Catalysed by enoyl-[acyl-carrier protein] reductase I: LVD17_17420. Alternatively: Dodecanoyl-[acyl-carrier protein] + NADP+ <=> trans-Dodec-2-enoyl-[acp] + NADPH + H+ (R04725, EC 1.3.1.10). Catalysed by enoyl-[acyl-carrier protein] reductase I: LVD17_17420.
21) Dodecanoyl-[acyl-carrier protein] + Malonyl-[acyl-carrier protein] => 3-Oxotetradecanoyl-[acp]. Dodecanoyl-[acyl-carrier protein] + Malonyl-[acyl-carrier protein] <=> 3-Oxotetradecanoyl-[acp] + CO2 + Acyl-carrier protein (R04726, EC 2.3.1.179, 2.3.1.41). Catalysed by 3-oxoacyl-[acyl-carrier-protein] synthase I: LVD17_13300, LVD17_13325, LVD17_13340; 3-oxoacyl-[acyl-carrier-protein] synthase II: fabF.
22) 3-Oxotetradecanoyl-[acp] => (3R)-3-Hydroxytetradecanoyl-[acyl-carrier protein]. (3R)-3-Hydroxytetradecanoyl-[acyl-carrier protein] + NADP+ <=> 3-Oxotetradecanoyl-[acp] + NADPH + H+ (R04566, EC 1.1.1.100). Catalysed by 3-oxoacyl-[acyl-carrier protein] reductase: LVD17_05240, LVD17_06195, fabG.
23) (3R)-3-Hydroxytetradecanoyl-[acyl-carrier protein] => trans-Tetradec-2-enoyl-[acp]. (3R)-3-Hydroxytetradecanoyl-[acyl-carrier protein] <=> trans-Tetradec-2-enoyl-[acp] + H2O (R04568, EC 4.2.1.59). Catalysed by 3-hydroxyacyl-[acyl-carrier-protein] dehydratase: LVD17_13365; UDP-3-O-[3-hydroxymyristoyl] N-acetylglucosamine deacetylase / 3-hydroxyacyl-[acyl-carrier-protein] dehydratase: LVD17_02030.
24) trans-Tetradec-2-enoyl-[acp] => Tetradecanoyl-[acp]. Tetradecanoyl-[acp] + NAD+ <=> trans-Tetradec-2-enoyl-[acp] + NADH + H+ (R04966, EC 1.3.1.9). Catalysed by enoyl-[acyl-carrier protein] reductase I: LVD17_17420. Alternatively: Tetradecanoyl-[acp] + NADP+ <=> trans-Tetradec-2-enoyl-[acp] + NADPH + H+ (R04967, EC 1.3.1.10). Catalysed by enoyl-[acyl-carrier protein] reductase I: LVD17_17420.
25) Tetradecanoyl-[acp] + Malonyl-[acyl-carrier protein] => 3-Oxohexadecanoyl-[acp]. Tetradecanoyl-[acp] + Malonyl-[acyl-carrier protein] <=> 3-Oxohexadecanoyl-[acp] + CO2 + Acyl-carrier protein (R04968, EC 2.3.1.179, 2.3.1.41). Catalysed by 3-oxoacyl-[acyl-carrier-protein] synthase I: LVD17_13300, LVD17_13325, LVD17_13340; 3-oxoacyl-[acyl-carrier-protein] synthase II: fabF.
26) 3-Oxohexadecanoyl-[acp] => (3R)-3-Hydroxypalmitoyl-[acyl-carrier protein]. (3R)-3-Hydroxypalmitoyl-[acyl-carrier protein] + NADP+ <=> 3-Oxohexadecanoyl-[acp] + NADPH + H+ (R04543, EC 1.1.1.100). Catalysed by 3-oxoacyl-[acyl-carrier protein] reductase: LVD17_05240, LVD17_06195, fabG.
27) (3R)-3-Hydroxypalmitoyl-[acyl-carrier protein] => trans-Hexadec-2-enoyl-[acp]. (3R)-3-Hydroxypalmitoyl-[acyl-carrier protein] <=> trans-Hexadec-2-enoyl-[acp] + H2O (R04544, EC 4.2.1.59). Catalysed by 3-hydroxyacyl-[acyl-carrier-protein] dehydratase: LVD17_13365; UDP-3-O-[3-hydroxymyristoyl] N-acetylglucosamine deacetylase / 3-hydroxyacyl-[acyl-carrier-protein] dehydratase: LVD17_02030.
28) trans-Hexadec-2-enoyl-[acp] => Hexadecanoyl-[acp]. Hexadecanoyl-[acp] + NAD+ <=> trans-Hexadec-2-enoyl-[acp] + NADH + H+ (R04969, EC 1.3.1.9). Catalysed by enoyl-[acyl-carrier protein] reductase I: LVD17_17420. Alternatively: Hexadecanoyl-[acp] + NADP+ <=> trans-Hexadec-2-enoyl-[acp] + NADPH + H+ (R04970, EC 1.3.1.10). Catalysed by enoyl-[acyl-carrier protein] reductase I: LVD17_17420.

Fatty acid biosynthesis, initiation (module M00082, complete in this genome)
1) Acetyl-CoA => Malonyl-CoA. ATP + Acetyl-CoA + HCO3- <=> ADP + Orthophosphate + Malonyl-CoA (R00742, EC 6.4.1.2). Catalysed by acetyl-CoA carboxylase, biotin carboxylase subunit: accC (LVD17_01535), accC (LVD17_21740); acetyl-CoA carboxylase carboxyl transferase subunit alpha: LVD17_22085; acetyl-CoA carboxylase carboxyl transferase subunit beta: accD (LVD17_11260); acetyl-CoA carboxylase biotin carboxyl carrier protein: accB (LVD17_01530).
2) Malonyl-CoA => Malonyl-[acyl-carrier protein]. Malonyl-CoA + Acyl-carrier protein <=> CoA + Malonyl-[acyl-carrier protein] (R01626, EC 2.3.1.39). Catalysed by [acyl-carrier-protein] S-malonyltransferase: fabD (LVD17_01430), LVD17_26620.
3) From the substrate of step 1: Acetyl-CoA => Acetyl-[acyl-carrier protein]. Reaction R01624. No gene is listed for this step.
4) Acetyl-[acyl-carrier protein] + Malonyl-[acyl-carrier protein] => Acetoacetyl-[acp]. Reaction R04355 (LVD17_13300, LVD17_13325, LVD17_13340, fabF), as in step 1 of module M00083.
- Alternative to steps 3-4: Acetyl-CoA + Malonyl-[acyl-carrier protein] => Acetoacetyl-[acp]. Acetyl-CoA + Malonyl-[acyl-carrier protein] <=> Acetoacetyl-[acp] + CoA + CO2 (R10707, EC 2.3.1.180). Catalysed by 3-oxoacyl-[acyl-carrier-protein] synthase III: LVD17_00740, LVD17_01520, LVD17_12710, LVD17_24705.

beta-Oxidation (module M00087, partly present)
1) Palmitoyl-CoA => trans-Hexadec-2-enoyl-CoA. Reaction R01279. No gene is listed for this step.
2) trans-Hexadec-2-enoyl-CoA <=> (S)-3-Hydroxyhexadecanoyl-CoA. (S)-3-Hydroxyhexadecanoyl-CoA <=> trans-Hexadec-2-enoyl-CoA + H2O (R04738, EC 4.2.1.17). Catalysed by enoyl-CoA hydratase: LVD17_03980.
3) (S)-3-Hydroxyhexadecanoyl-CoA <=> 3-Oxopalmitoyl-CoA. (S)-3-Hydroxyhexadecanoyl-CoA + NAD+ <=> 3-Oxopalmitoyl-CoA + NADH + H+ (R04737, EC 1.1.1.35). Catalysed by 3-hydroxyacyl-CoA dehydrogenase: LVD17_08750.
4) 3-Oxopalmitoyl-CoA <=> Tetradecanoyl-CoA + Acetyl-CoA. Tetradecanoyl-CoA + Acetyl-CoA <=> CoA + 3-Oxopalmitoyl-CoA (R03991, EC 2.3.1.16). Catalysed by acetyl-CoA acyltransferase: LVD17_08740.
5) Tetradecanoyl-CoA => trans-Tetradec-2-enoyl-CoA. Reaction R03990. No gene is listed for this step.
6) trans-Tetradec-2-enoyl-CoA <=> (S)-3-Hydroxytetradecanoyl-CoA. (S)-3-Hydroxytetradecanoyl-CoA <=> trans-Tetradec-2-enoyl-CoA + H2O (R04740, EC 4.2.1.17). Catalysed by enoyl-CoA hydratase: LVD17_03980.
7) (S)-3-Hydroxytetradecanoyl-CoA <=> 3-Oxotetradecanoyl-CoA. (S)-3-Hydroxytetradecanoyl-CoA + NAD+ <=> 3-Oxotetradecanoyl-CoA + NADH (R04739, EC 1.1.1.35). Catalysed by 3-hydroxyacyl-CoA dehydrogenase: LVD17_08750.
8) 3-Oxotetradecanoyl-CoA <=> Lauroyl-CoA + Acetyl-CoA. Lauroyl-CoA + Acetyl-CoA <=> CoA + 3-Oxotetradecanoyl-CoA (R03858, EC 2.3.1.16). Catalysed by acetyl-CoA acyltransferase: LVD17_08740.
9) Lauroyl-CoA => 2-trans-Dodecenoyl-CoA. Reaction R03857. No gene is listed for this step.
10) 2-trans-Dodecenoyl-CoA <=> (S)-3-Hydroxydodecanoyl-CoA. (S)-3-Hydroxydodecanoyl-CoA <=> 2-trans-Dodecenoyl-CoA + H2O (R04170, EC 4.2.1.17). Catalysed by enoyl-CoA hydratase: LVD17_03980.
11) (S)-3-Hydroxydodecanoyl-CoA <=> 3-Oxododecanoyl-CoA. (S)-3-Hydroxydodecanoyl-CoA + NAD+ <=> 3-Oxododecanoyl-CoA + NADH + H+ (R04741, EC 1.1.1.35). Catalysed by 3-hydroxyacyl-CoA dehydrogenase: LVD17_08750.
12) 3-Oxododecanoyl-CoA <=> Decanoyl-CoA + Acetyl-CoA. Decanoyl-CoA + Acetyl-CoA <=> CoA + 3-Oxododecanoyl-CoA (R04742, EC 2.3.1.16). Catalysed by acetyl-CoA acyltransferase: LVD17_08740.
13) Decanoyl-CoA => trans-Dec-2-enoyl-CoA. Reaction R04754. No gene is listed for this step.
14) trans-Dec-2-enoyl-CoA <=> (S)-Hydroxydecanoyl-CoA. (S)-Hydroxydecanoyl-CoA <=> trans-Dec-2-enoyl-CoA + H2O (R04744, EC 4.2.1.17). Catalysed by enoyl-CoA hydratase: LVD17_03980.
15) (S)-Hydroxydecanoyl-CoA <=> 3-Oxodecanoyl-CoA. (S)-Hydroxydecanoyl-CoA + NAD+ <=> 3-Oxodecanoyl-CoA + NADH + H+ (R04743, EC 1.1.1.35). Catalysed by 3-hydroxyacyl-CoA dehydrogenase: LVD17_08750.
16) 3-Oxodecanoyl-CoA <=> Octanoyl-CoA + Acetyl-CoA. Octanoyl-CoA + Acetyl-CoA <=> CoA + 3-Oxodecanoyl-CoA (R03778, EC 2.3.1.16). Catalysed by acetyl-CoA acyltransferase: LVD17_08740.
17) Octanoyl-CoA => trans-Oct-2-enoyl-CoA. Reaction R03777. No gene is listed for this step.
18) trans-Oct-2-enoyl-CoA <=> (S)-3-Hydroxyoctanoyl-CoA. (S)-3-Hydroxyoctanoyl-CoA <=> trans-Oct-2-enoyl-CoA + H2O (R04746, EC 4.2.1.17). Catalysed by enoyl-CoA hydratase: LVD17_03980.
19) (S)-3-Hydroxyoctanoyl-CoA <=> 3-Oxooctanoyl-CoA. (S)-3-Hydroxyoctanoyl-CoA + NAD+ <=> 3-Oxooctanoyl-CoA + NADH + H+ (R04745, EC 1.1.1.35). Catalysed by 3-hydroxyacyl-CoA dehydrogenase: LVD17_08750.
20) 3-Oxooctanoyl-CoA <=> Hexanoyl-CoA + Acetyl-CoA. Hexanoyl-CoA + Acetyl-CoA <=> CoA + 3-Oxooctanoyl-CoA (R04747, EC 2.3.1.16). Catalysed by acetyl-CoA acyltransferase: LVD17_08740.
21) Hexanoyl-CoA => trans-Hex-2-enoyl-CoA. Hexanoyl-CoA + FAD <=> trans-Hex-2-enoyl-CoA + FADH2 (R04751, EC 1.3.8.1). Catalysed by butyryl-CoA dehydrogenase: LVD17_07870.
22) trans-Hex-2-enoyl-CoA <=> (S)-Hydroxyhexanoyl-CoA. (S)-Hydroxyhexanoyl-CoA <=> trans-Hex-2-enoyl-CoA + H2O (R04749, EC 4.2.1.17). Catalysed by enoyl-CoA hydratase: LVD17_03980.
23) (S)-Hydroxyhexanoyl-CoA <=> 3-Oxohexanoyl-CoA. (S)-Hydroxyhexanoyl-CoA + NAD+ <=> 3-Oxohexanoyl-CoA + NADH + H+ (R04748, EC 1.1.1.35). Catalysed by 3-hydroxyacyl-CoA dehydrogenase: LVD17_08750.
24) 3-Oxohexanoyl-CoA <=> Butanoyl-CoA + Acetyl-CoA. Acetyl-CoA + Butanoyl-CoA <=> CoA + 3-Oxohexanoyl-CoA (R01177, EC 2.3.1.16, 2.3.1.9). Catalysed by acetyl-CoA C-acetyltransferase: LVD17_12895, LVD17_22865, LVD17_25860; acetyl-CoA acyltransferase: LVD17_08740.
25) Butanoyl-CoA <=> Crotonoyl-CoA. Butanoyl-CoA + FAD <=> FADH2 + Crotonoyl-CoA (R01175, EC 1.3.8.1). Catalysed by butyryl-CoA dehydrogenase: LVD17_07870.
26) Crotonoyl-CoA <=> (S)-3-Hydroxybutanoyl-CoA. (S)-3-Hydroxybutanoyl-CoA <=> Crotonoyl-CoA + H2O (R03026, EC 4.2.1.17). Catalysed by enoyl-CoA hydratase: LVD17_03980.
27) (S)-3-Hydroxybutanoyl-CoA <=> Acetoacetyl-CoA. (S)-3-Hydroxybutanoyl-CoA + NAD+ <=> Acetoacetyl-CoA + NADH + H+ (R01975, EC 1.1.1.35). Catalysed by 3-hydroxyacyl-CoA dehydrogenase: LVD17_08750.
28) Acetoacetyl-CoA <=> Acetyl-CoA. 2 Acetyl-CoA <=> CoA + Acetoacetyl-CoA (R00238, EC 2.3.1.16, 2.3.1.9). Catalysed by acetyl-CoA C-acetyltransferase: LVD17_12895, LVD17_22865, LVD17_25860; acetyl-CoA acyltransferase: LVD17_08740.

Further reactions
- Hexadecanoic acid => Palmitoyl-CoA. ATP + Hexadecanoic acid + CoA <=> AMP + Palmitoyl-CoA + Diphosphate (R01280, EC 6.2.1.3). Catalysed by long-chain-fatty-acid---CoA ligase: LVD17_08830, LVD17_25920.
- Hexadecanoyl-[acp] => 3-Oxostearoyl-[acp]. Hexadecanoyl-[acp] + Malonyl-[acyl-carrier protein] <=> 3-Oxostearoyl-[acp] + Acyl-carrier protein + CO2 (R07762, EC 2.3.1.179, 2.3.1.41). Catalysed by 3-oxoacyl-[acyl-carrier-protein] synthase I: LVD17_13300, LVD17_13325, LVD17_13340; 3-oxoacyl-[acyl-carrier-protein] synthase II: fabF.
- 3-Oxostearoyl-[acp] => (3R)-3-Hydroxyoctadecanoyl-[acyl-carrier protein]. 3-Oxostearoyl-[acp] + NADPH + H+ <=> (3R)-3-Hydroxyoctadecanoyl-[acyl-carrier protein] + NADP+ (R07763, EC 1.1.1.100). Catalysed by 3-oxoacyl-[acyl-carrier protein] reductase: LVD17_05240, LVD17_06195, fabG.
- (3R)-3-Hydroxyoctadecanoyl-[acyl-carrier protein] => (2E)-Octadecenoyl-[acp]. (3R)-3-Hydroxyoctadecanoyl-[acyl-carrier protein] <=> (2E)-Octadecenoyl-[acp] + H2O (R07764, EC 2.3.1.-, 4.2.1.-). Catalysed by 3-hydroxyacyl-[acyl-carrier-protein] dehydratase: LVD17_13365.
- (2E)-Octadecenoyl-[acp] => Octadecanoyl-[acyl-carrier protein]. (2E)-Octadecenoyl-[acp] + NADH + H+ <=> Octadecanoyl-[acyl-carrier protein] + NAD+ (R07765, EC 1.3.1.9). Catalysed by enoyl-[acyl-carrier protein] reductase I: LVD17_17420.
- Links Stearoyl-CoA and Oleoyl-CoA. Stearoyl-CoA + 2 Ferrocytochrome b5 + Oxygen + 2 H+ <=> Oleoyl-CoA + 2 Ferricytochrome b5 + 2 H2O (R02222, EC 1.14.19.1). Catalysed by stearoyl-CoA desaturase (Delta-9 desaturase): LVD17_04190, LVD17_09055.

Modules complete in this genome
- beta-Oxidation, acyl-CoA synthesis (M00086)
- Fatty acid biosynthesis, initiation (M00082)
- Fatty acid biosynthesis, elongation (M00083)
